bin_51_operams (gzampieri/coco_paper): Fatty acid synthesis
Organism: an organism or community that the file does not name
13 reactions and 5 genes.
The model file names no subsystems; reactions are grouped by the subsystem or pathway that their identifiers have in BiGG, VMH, KEGG or MetaCyc, so a group may be only a fragment of its pathway.

1. Fatty acid biosynthesis (n-C10:0)
   Acetoacetyl-ACP + 11 H+ + 3 Malonyl-[acyl-carrier protein] + 8 Nicotinamide adenine dinucleotide phosphate - reduced => 3 Acyl carrier protein + 3 CO2 + Decanoyl-ACP (n-C10:0ACP) + 4 H2O + 8 Nicotinamide adenine dinucleotide phosphate  (cytosol)
   Genes: bin_51_operams__1_245

2. Fatty acid biosynthesis (n-C12:0)
   Decanoyl-ACP (n-C10:0ACP) + 3 H+ + Malonyl-[acyl-carrier protein] + 2 Nicotinamide adenine dinucleotide phosphate - reduced => Acyl carrier protein + CO2 + Dodecanoyl-ACP (n-C12:0ACP) + H2O + 2 Nicotinamide adenine dinucleotide phosphate  (cytosol)
   Genes: bin_51_operams__1_245

3. Fatty acid biosynthesis (n-C14:0)
   Dodecanoyl-ACP (n-C12:0ACP) + 3 H+ + Malonyl-[acyl-carrier protein] + 2 Nicotinamide adenine dinucleotide phosphate - reduced => Acyl carrier protein + CO2 + H2O + Myristoyl-ACP (n-C14:0ACP) + 2 Nicotinamide adenine dinucleotide phosphate  (cytosol)
   Genes: bin_51_operams__1_245

4. Fatty acid biosynthesis (n-C16:0)
   3 H+ + Malonyl-[acyl-carrier protein] + Myristoyl-ACP (n-C14:0ACP) + 2 Nicotinamide adenine dinucleotide phosphate - reduced => Acyl carrier protein + CO2 + H2O + 2 Nicotinamide adenine dinucleotide phosphate + Palmitoyl-ACP (n-C16:0ACP)  (cytosol)
   Genes: bin_51_operams__1_245

5. Fatty acid biosynthesis (n-C18:0)
   3 H+ + Malonyl-[acyl-carrier protein] + 2 Nicotinamide adenine dinucleotide phosphate - reduced + Palmitoyl-ACP (n-C16:0ACP) => Acyl carrier protein + CO2 + H2O + 2 Nicotinamide adenine dinucleotide phosphate + Octadecanoyl-ACP (n-C18:0ACP)  (cytosol)
   Genes: bin_51_operams__1_245

6. Fatty acid biosynthesis (n-C18:1)
   2 H+ + Malonyl-[acyl-carrier protein] + Nicotinamide adenine dinucleotide phosphate - reduced + Palmitoyl-ACP (n-C16:0ACP) => Acyl carrier protein + CO2 + H2O + Nicotinamide adenine dinucleotide phosphate + Cis-octadec-11-enoyl-[acyl-carrier protein] (n-C18:1)  (cytosol)
   Genes: bin_51_operams__1_245

7. KAS HP2
   2 H+ + Malonyl-[acyl-carrier protein] + Nicotinamide adenine dinucleotide phosphate - reduced + Palmitoyl-ACP (n-C16:0ACP) => (R)-3-Hydroxyoctadecanoyl-[acyl-carrier protein] + Acyl carrier protein + CO2 + Nicotinamide adenine dinucleotide phosphate  (cytosol)
   Genes: bin_51_operams__1_245

8. Fatty acid biosynthesis (n-C16:1)
   2 H+ + Malonyl-[acyl-carrier protein] + Myristoyl-ACP (n-C14:0ACP) + Nicotinamide adenine dinucleotide phosphate - reduced => Acyl carrier protein + CO2 + H2O + Cis-hexadec-9-enoyl-[acyl-carrier protein] (n-C16:1) + Nicotinamide adenine dinucleotide phosphate  (cytosol)
   Genes: bin_51_operams__1_245

9. KAS HP
   2 H+ + Malonyl-[acyl-carrier protein] + Myristoyl-ACP (n-C14:0ACP) + Nicotinamide adenine dinucleotide phosphate - reduced => R-3-hydroxypalmitoyl-[acyl-carrier protein] + Acyl carrier protein + CO2 + Nicotinamide adenine dinucleotide phosphate  (cytosol)
   Genes: bin_51_operams__1_245

10. Fatty acid biosynthesis (n-C14:1)
   Dodecanoyl-ACP (n-C12:0ACP) + 2 H+ + Malonyl-[acyl-carrier protein] + Nicotinamide adenine dinucleotide phosphate - reduced => Acyl carrier protein + CO2 + H2O + Nicotinamide adenine dinucleotide phosphate + Cis-tetradec-7-enoyl-[acyl-carrier protein] (n-C14:1)  (cytosol)
   Genes: bin_51_operams__1_245

11. B-ketoacyl synthetase (octadecanoate), EC 2.3.1.41
   Acetyl-CoA + 23 H+ + 8 Malonyl-CoA + 16 Nicotinamide adenine dinucleotide phosphate - reduced => 8 CO2 + 9 Coenzyme A + 7 H2O + 16 Nicotinamide adenine dinucleotide phosphate + Octadecanoate (n-C18:0)  (cytosol)
   Genes: (bin_51_operams__1_135 and bin_51_operams__1_138 and bin_51_operams__1_140 and bin_51_operams__1_245) or (bin_51_operams__1_138 and bin_51_operams__1_140 and bin_51_operams__1_141 and bin_51_operams__1_245)

12. B-ketoacyl synthetase (n-C18:1)
   Acetyl-CoA + 22 H+ + 8 Malonyl-CoA + 15 Nicotinamide adenine dinucleotide phosphate - reduced => 8 CO2 + 9 Coenzyme A + 7 H2O + 15 Nicotinamide adenine dinucleotide phosphate + Octadecenoate (n-C18:1)  (cytosol)
   Genes: (bin_51_operams__1_135 and bin_51_operams__1_138 and bin_51_operams__1_140 and bin_51_operams__1_245) or (bin_51_operams__1_138 and bin_51_operams__1_140 and bin_51_operams__1_141 and bin_51_operams__1_245)

13. B-ketoacyl synthetase (n-C16:1)
   Acetyl-CoA + 19 H+ + 7 Malonyl-CoA + 13 Nicotinamide adenine dinucleotide phosphate - reduced => 7 CO2 + 8 Coenzyme A + 6 H2O + Hexadecenoate (n-C16:1) + 13 Nicotinamide adenine dinucleotide phosphate  (cytosol)
   Genes: (bin_51_operams__1_135 and bin_51_operams__1_138 and bin_51_operams__1_140 and bin_51_operams__1_245) or (bin_51_operams__1_138 and bin_51_operams__1_140 and bin_51_operams__1_141 and bin_51_operams__1_245)

Genes: bin_51_operams__1_245, bin_51_operams__1_135, bin_51_operams__1_138, bin_51_operams__1_140, bin_51_operams__1_141